AGORA2 Helicobacter pylori F57: Alanine and aspartate metabolism
Organism: Helicobacter pylori F57
10 reactions and 10 genes.
Reactions are grouped by the subsystem they have in other AGORA2 strains.

1. L-alanine dehydrogenase (ALAD_L), EC 1.4.1.1
   L-alanine + H2O + NAD+ => H+ + NADH + Ammonium + Pyruvate  (cytoplasm)
   Genes: 866346.4.1561.peg

2. Alanine Racemase (ALAR), EC 5.1.1.1
   L-alanine <=> D-alanine  (cytoplasm)
   Genes: 866346.4.1014.peg
   Rhea 20252; KEGG R00401; MetaNetX MNXR95693

3. D-alanine--D-alanine ligase (EC 6.3.2.4) (ALAALA)
   2 D-alanine + ATP => ADP + D-Alanyl-D-alanine + H+ + phosphate  (cytoplasm)
   MetaNetX MNXR614

4. D-Amino acid dehydrogenase (DAAD), EC 1.4.99.1
   D-alanine + FAD + H2O => FADH2 + Ammonium + Pyruvate  (cytoplasm)
   Genes: HPF57_RS04825
   MetaNetX MNXR82105

5. Argininosuccinate Lyase (ARGSL), EC 4.3.2.1
   N(omega)-(L-Arginino)succinate <=> L-arginine + Fumarate  (cytoplasm)
   Genes: 866346.4.1154_25.peg
   Rhea 24023; KEGG R01086; MetaNetX MNXR95948

6. L Aspartate ammonia ligase ADP forming, irreversible (ASPNH4Li)
   L-aspartate + ATP + Ammonium => ADP + L-asparagine + H+ + phosphate  (cytoplasm)
   Genes: WP_001197191.1

7. L-Asparagine:hydroxylamine gamma-aspartyltransferase (HAGAT)
   L-asparagine + H+ + Hydroxylamine <=> L-Aspartylhydroxamate + Ammonium  (cytoplasm)
   Genes: WP_000117409.1

8. L-Asparagine Amidohydrolase / Cyanoamino Acid Metabolism / Nitrogen Metabolism Ec:3.5.1.1 Ec:3.5.1.38 (r0127)
   L-asparagine + H2O => L-aspartate + Ammonium  (cytoplasm)
   Genes: 866346.4.798_15.peg
   MetaNetX MNXR81754

9. L-aspartase (ASPT), EC 4.3.1.1
   L-aspartate => Fumarate + Ammonium  (cytoplasm)
   Genes: HPF57_RS03400 or WP_001217513.1
   Rhea 16604; KEGG R00490; MetaNetX MNXR96099

10. Aspartate Transaminase (ASPTA), EC 2.6.1.1
   2-Oxoglutarate + L-aspartate <=> L-glutamate + Oxaloacetate  (cytoplasm)
   Genes: 866346.4.745.peg
   Rhea 21827; KEGG R00355; MetaNetX MNXR96079